# Microbial metabolism in diverse environments - Gasterosteus aculeatus (three-spined stickleback) (part 2 of 2)
KEGG pathway gat01120
Organism: Gasterosteus aculeatus (three-spined stickleback) (Eukaryotes > Animals > Fishes > other Teleostei)
The steps and any description are KEGG's general ones. This genome's genes are matched to them by orthology.

Further reactions
* 2-Oxoglutarate <=> Succinyl-CoA. 2-Oxoglutarate + CoA + NAD+ <=> Succinyl-CoA + CO2 + NADH + H+ (R08549, EC 1.2.1.105). Catalysed by 2-oxoglutarate dehydrogenase E1 component: 120813071, ogdhl (120821011), 120831039; dihydrolipoyl dehydrogenase: dldh; 2-oxoglutarate dehydrogenase E2 component (dihydrolipoamide succinyltransferase): 120807980, dlst (120832893).
* L-Glutamate <=> 4-Aminobutanoate. L-Glutamate <=> 4-Aminobutanoate + CO2 (R00261, EC 4.1.1.15). Catalysed by glutamate decarboxylase: gad2 (120811484), 120815608, 120816140, 120833981.
* 4-Aminobutanoate <=> Succinate semialdehyde. 4-Aminobutanoate + 2-Oxoglutarate <=> Succinate semialdehyde + L-Glutamate (R01648, EC 2.6.1.19). Catalysed by 4-aminobutyrate aminotransferase / (S)-3-amino-2-methylpropionate transaminase: abat (120828303).
* L-Glutamate <=> L-Glutamyl-tRNA(Glu). tRNA(Glu) + L-Glutamate + ATP <=> L-Glutamyl-tRNA(Glu) + Diphosphate + AMP (R05578, EC 6.1.1.17). Catalysed by glutamyl-tRNA synthetase: ears2 (120825425); bifunctional glutamyl/prolyl-tRNA synthetase: 120833983.
* 5-Aminolevulinate <=> Porphobilinogen. 2 5-Aminolevulinate <=> Porphobilinogen + 2 H2O (R00036, EC 4.2.1.24). Catalysed by porphobilinogen synthase: alad (120831529).
* Porphobilinogen <=> Hydroxymethylbilane. 4 Porphobilinogen + H2O <=> Hydroxymethylbilane + 4 Ammonia (R00084, EC 2.5.1.61). Catalysed by hydroxymethylbilane synthase: 120825269.
* Hydroxymethylbilane <=> Uroporphyrinogen III. Hydroxymethylbilane <=> Uroporphyrinogen III + H2O (R03165, EC 4.2.1.75). Catalysed by uroporphyrinogen-III synthase: uros (120819375).
* Isocitrate <=> 2-Oxoglutarate. Isocitrate + NAD+ <=> 2-Oxoglutarate + CO2 + NADH + H+ (R00709, EC 1.1.1.41). Catalysed by isocitrate dehydrogenase (NAD+): idh3a (120808898), idh3g (120829109), 120829458, 120831382, idh3b (120834726).
* 3-Phospho-D-glycerate <=> 3-Phosphonooxypyruvate. 3-Phospho-D-glycerate + NAD+ <=> 3-Phosphonooxypyruvate + NADH + H+ (R01513, EC 1.1.1.95). Catalysed by D-3-phosphoglycerate dehydrogenase / 2-oxoglutarate reductase: phgdh (120833834).
* D-Ribose 5-phosphate <=> 5-Phospho-alpha-D-ribose 1-diphosphate. ATP + D-Ribose 5-phosphate <=> AMP + 5-Phospho-alpha-D-ribose 1-diphosphate (R01049, EC 2.7.6.1). Catalysed by ribose-phosphate pyrophosphokinase: 120816212, prps1b (120818366).
* L-Pipecolate <=> (S)-2,3,4,5-Tetrahydropyridine-2-carboxylate. L-Pipecolate + Oxygen <=> (S)-2,3,4,5-Tetrahydropyridine-2-carboxylate + Hydrogen peroxide (R02204, EC 1.5.3.7). Catalysed by sarcosine oxidase / L-pipecolate oxidase: pipox (120829841).
* L-2-Aminoadipate 6-semialdehyde <=> L-2-Aminoadipate. L-2-Aminoadipate 6-semialdehyde + NAD+ + H2O <=> L-2-Aminoadipate + NADH + H+ (R03102, EC 1.2.1.31). Catalysed by aldehyde dehydrogenase family 7 member A1: aldh7a1.
* L-2-Aminoadipate 6-semialdehyde <=> L-2-Aminoadipate. L-2-Aminoadipate 6-semialdehyde + NADP+ + H2O <=> L-2-Aminoadipate + NADPH + H+ (R03103, EC 1.2.1.31). Catalysed by aldehyde dehydrogenase family 7 member A1: aldh7a1.
* L-Serine <=> 5,10-Methylenetetrahydromethanopterin. L-Serine + 5,6,7,8-Tetrahydromethanopterin <=> 5,10-Methylenetetrahydromethanopterin + Glycine + H2O (R09099, EC 2.1.2.1). Catalysed by glycine hydroxymethyltransferase: shmt1, shmt2.
* 2-Phospho-D-glycerate <=> 3-Phospho-D-glycerate (R01518, EC 5.4.2.11). Catalysed by 2,3-bisphosphoglycerate-dependent phosphoglycerate mutase: 120820691, pgam1b (120824818), pgam2 (120832078); bisphosphoglycerate/phosphoglycerate mutase: bpgm (120809117).
* alpha-D-Glucose 6-phosphate <=> beta-D-Fructose 6-phosphate (R02740, EC 5.3.1.9). Catalysed by glucose-6-phosphate isomerase: gpia, gpib.
* Homogentisate <=> 4-Maleylacetoacetate. Homogentisate + Oxygen <=> 4-Maleylacetoacetate (R02519, EC 1.13.11.5). Catalysed by homogentisate 1,2-dioxygenase: hgd (120811906).
* 4-Maleylacetoacetate <=> 4-Fumarylacetoacetate (R03181, EC 5.2.1.2). Catalysed by maleylacetoacetate isomerase: gstz1 (120833410).
* 3-Fumarylpyruvate <=> Fumarate + Pyruvate. 3-Fumarylpyruvate + H2O <=> Fumarate + Pyruvate (R01085, EC 3.7.1.5). Catalysed by acylpyruvate hydrolase: fahd1 (120828024).
* Gentisate aldehyde <=> 2,5-Dihydroxybenzoate. 2,5-Dihydroxybenzoate + Hydrogen peroxide <=> Gentisate aldehyde + Oxygen + H2O (R02657, EC 1.2.3.1). Catalysed by aldehyde oxidase: aox6 (120825730).
* S-(Hydroxymethyl)glutathione <=> S-Formylglutathione. S-(Hydroxymethyl)glutathione + NAD+ <=> S-Formylglutathione + NADH + H+ (R06983, EC 1.1.1.284). Catalysed by S-(hydroxymethyl)glutathione dehydrogenase / alcohol dehydrogenase: 120817577, 120817579, 120832942, 120832944.
* S-Formylglutathione <=> Formate. S-Formylglutathione + H2O <=> Formate + Glutathione (R00527, EC 3.1.2.12). Catalysed by S-formylglutathione hydrolase: esd (120834477).
* 5-Methyltetrahydrofolate <=> 5,10-Methylenetetrahydrofolate. 5-Methyltetrahydrofolate + NADP+ <=> 5,10-Methylenetetrahydrofolate + NADPH + H+ (R01224, EC 1.5.1.53). Catalysed by methylenetetrahydrofolate reductase (NADPH): mthfr (120829205).
* D-Gluconic acid <=> 6-Phospho-D-gluconate. ATP + D-Gluconic acid <=> ADP + 6-Phospho-D-gluconate (R01737, EC 2.7.1.12). Catalysed by gluconokinase: 120830713.
* Xanthine <=> Urate. Xanthine + NAD+ + H2O <=> Urate + NADH + H+ (R02103, EC 1.17.1.4). Catalysed by xanthine dehydrogenase/oxidase: 120817414.
* Urate <=> 5-Hydroxyisourate. Urate + Oxygen + H2O <=> 5-Hydroxyisourate + Hydrogen peroxide (R02106, EC 1.7.3.3). Catalysed by urate oxidase: uox (120823961).
* 5-Hydroxyisourate <=> 5-Hydroxy-2-oxo-4-ureido-2,5-dihydro-1H-imidazole-5-carboxylate. 5-Hydroxyisourate + H2O <=> 5-Hydroxy-2-oxo-4-ureido-2,5-dihydro-1H-imidazole-5-carboxylate (R06601, EC 3.5.2.17). Catalysed by 5-hydroxyisourate hydrolase: 120809187, 120832831, 120832842.
* (S)-Allantoin <=> Allantoate. (S)-Allantoin + H2O <=> Allantoate (R02425, EC 3.5.2.5). Catalysed by allantoinase: 120824088.
* Allantoate <=> (S)-Ureidoglycolate + Urea. Allantoate + H2O <=> (S)-Ureidoglycolate + Urea (R02422, EC 3.5.3.4). Catalysed by allantoicase: allc (120813665).
* Ammonia <=> L-Glutamine. ATP + L-Glutamate + Ammonia <=> ADP + Orthophosphate + L-Glutamine (R00253, EC 6.3.1.2). Catalysed by glutamine synthetase: glula (120815771), glulb (120823520), 120832202.
* 1,3,7-Trimethyluric acid <=> 3,6,8-Trimethylallantoin. 1,3,7-Trimethyluric acid + Oxygen + 2 H2O <=> 3,6,8-Trimethylallantoin + CO2 + Hydrogen peroxide (R07981, EC 1.7.3.3). Catalysed by urate oxidase: uox.
* 3'-Phosphoadenylyl sulfate <=> Adenylyl sulfate. 3'-Phosphoadenylyl sulfate + H2O <=> Adenylyl sulfate + Orthophosphate (R00508, EC 3.1.3.7). Catalysed by 3'(2'), 5'-bisphosphate nucleotidase: bpnt1 (120807781); Golgi-resident PAP phosphatase: bpnt2 (120815733).
* Sulfite <=> Sulfate. Sulfite + Oxygen + H2O <=> Sulfate + Hydrogen peroxide (R00533, EC 1.8.3.1). Catalysed by sulfite oxidase: suox (120835311).
* Hydrogen sulfide <=> S-Sulfanylglutathione. Hydrogen sulfide + Glutathione + Quinone <=> S-Sulfanylglutathione + Hydroquinone (R11929, EC 1.8.5.8). Catalysed by eukaryotic sulfide quinone oxidoreductase: sqor (120808894).
* S-Sulfanylglutathione <=> Sulfite. S-Sulfanylglutathione + Oxygen + H2O <=> Glutathione + Sulfite (R08678, EC 1.13.11.18). Catalysed by sulfur dioxygenase: ethe1 (120810305).
* Methanethiol <=> Hydrogen sulfide. Methanethiol + Oxygen + H2O <=> Hydrogen sulfide + Formaldehyde + Hydrogen peroxide (R01851, EC 1.8.3.4). Catalysed by methanethiol oxidase: selenbp1 (120810128).
* Thiosulfate <=> Sulfite. Thiosulfate + Cyanide ion <=> Sulfite + Thiocyanate (R01931, EC 2.8.1.1). Catalysed by thiosulfate/3-mercaptopyruvate sulfurtransferase: mpst (120828225).
* Carbamoyl phosphate <=> Ammonia + CO2. 2 ATP + Ammonia + CO2 + H2O <=> 2 ADP + Orthophosphate + Carbamoyl phosphate (R00149, EC 6.3.4.16). Catalysed by carbamoyl-phosphate synthase (ammonia): cps1 (120834388).
* D-Glucose 1-phosphate <=> UDP-glucose. UTP + D-Glucose 1-phosphate <=> Diphosphate + UDP-glucose (R00289, EC 2.7.7.9). Catalysed by UTP--glucose-1-phosphate uridylyltransferase: 120815451, 120825090.
* UDP-glucose <=> UDP-glucuronate. UDP-glucose + H2O + 2 NAD+ <=> UDP-glucuronate + 2 NADH + 2 H+ (R00286, EC 1.1.1.22). Catalysed by UDPglucose 6-dehydrogenase: ugdh (120825610).
* O-Phospho-L-serine <=> L-Serine. O-Phospho-L-serine + H2O <=> L-Serine + Orthophosphate (R00582, EC 3.1.3.3). Catalysed by phosphoserine phosphatase: psph (120835529).
* Ethanol <=> Acetaldehyde. Ethanol + NADP+ <=> Acetaldehyde + NADPH + H+ (R00746, EC 1.1.1.2). Catalysed by alcohol dehydrogenase (NADP+): akr1a1b (120823776), akr1a1a (120830134).
* Ethanol <=> Acetaldehyde. Ethanol + NAD+ <=> Acetaldehyde + NADH + H+ (R00754, EC 1.1.1.1). Catalysed by S-(hydroxymethyl)glutathione dehydrogenase / alcohol dehydrogenase: 120817577, 120817579, 120832942, 120832944.
* D-Fructose <=> D-Fructose 1-phosphate. ATP + D-Fructose <=> ADP + D-Fructose 1-phosphate (R00866, EC 2.7.1.3). Catalysed by ketohexokinase: khk (120834570).
* D-Fructose 1-phosphate <=> Glycerone phosphate. D-Fructose 1-phosphate <=> Glycerone phosphate + D-Glyceraldehyde (R02568, EC 4.1.2.13). Catalysed by fructose-bisphosphate aldolase, class I: aldob, aldoab, aldocb, aldoca, 120828253.
* alpha-D-Glucose <=> beta-D-Glucose (R01602, EC 5.1.3.3). Catalysed by aldose 1-epimerase: galm (120820454).
* D-Glucono-1,5-lactone <=> D-Gluconic acid. D-Glucono-1,5-lactone + H2O <=> D-Gluconic acid (R01519, EC 3.1.1.17). Catalysed by gluconolactonase: rgn (120829264).
* beta-D-Glucose <=> beta-D-Glucose 6-phosphate. ATP + beta-D-Glucose <=> ADP + beta-D-Glucose 6-phosphate (R01600, EC 2.7.1.1, 2.7.1.2). Catalysed by hexokinase: 120821855, 120824663, hk2 (120830921), 120834924, 120834929; glucokinase: gck (120830946).
* beta-D-Glucose <=> beta-D-Glucose 6-phosphate. beta-D-Glucose + ADP <=> beta-D-Glucose 6-phosphate + AMP (R09086, EC 2.7.1.147). Catalysed by ADP-dependent glucokinase: adpgk (120809336), adpgk2 (120831602).
* alpha-D-Glucose <=> alpha-D-Glucose 6-phosphate. ATP + alpha-D-Glucose <=> ADP + alpha-D-Glucose 6-phosphate (R01786, EC 2.7.1.1, 2.7.1.2). Catalysed by hexokinase: 120821855, 120824663, hk2, 120834924, 120834929; glucokinase: gck.
* alpha-D-Glucose <=> alpha-D-Glucose 6-phosphate. alpha-D-Glucose + ADP <=> alpha-D-Glucose 6-phosphate + AMP (R09085, EC 2.7.1.147). Catalysed by ADP-dependent glucokinase: adpgk, adpgk2.
* D-Glucose 1-phosphate <=> alpha-D-Glucose 6-phosphate (R00959, EC 5.4.2.2). Catalysed by phosphoglucomutase: 120815966, pgm1 (120823827); phosphoglucomutase / phosphopentomutase: pgm2 (120825605).
* Benzoyl phosphate <=> Benzoate. Benzoyl phosphate + H2O <=> Benzoate + Orthophosphate (R01421, EC 3.6.1.7). Catalysed by acylphosphatase: 120821060, acyp1 (120832812).
* D-Glucuronate <=> D-Glucuronate 1-phosphate. ATP + D-Glucuronate <=> ADP + D-Glucuronate 1-phosphate (R01476, EC 2.7.1.43). Catalysed by glucuronokinase: 120825240.
* Pyridoxal <=> 4-Pyridoxate. Pyridoxal + Oxygen + H2O <=> 4-Pyridoxate + Hydrogen peroxide (R01709, EC 1.2.3.1). Catalysed by aldehyde oxidase: aox6.
* Pyridoxamine <=> Pyridoxal. Pyridoxamine + H2O + Oxygen <=> Pyridoxal + Ammonia + Hydrogen peroxide (R01710, EC 1.4.3.5). Catalysed by pyridoxamine 5'-phosphate oxidase: pnpo (120819676).
* Pyridoxine <=> Pyridoxal. Pyridoxine + Oxygen <=> Pyridoxal + Hydrogen peroxide (R01711, EC 1.4.3.5). Catalysed by pyridoxamine 5'-phosphate oxidase: pnpo.
* L-Threonine <=> Glycine. L-Threonine <=> Glycine + Acetaldehyde (R00751, EC 4.1.2.48). Catalysed by threonine aldolase: 120819528, 120819529.
* (S)-Lactate <=> Pyruvate. (S)-Lactate + NAD+ <=> Pyruvate + NADH + H+ (R00703, EC 1.1.1.27). Catalysed by L-lactate dehydrogenase: ldha (120808878), 120809593, 120812265, 120812839, ldhba (120818043).
* epsilon-Caprolactone <=> 6-Hydroxyhexanoic acid. epsilon-Caprolactone + H2O <=> 6-Hydroxyhexanoic acid (R03751, EC 3.1.1.17). Catalysed by gluconolactonase: rgn.
* 6-Hydroxyhexanoic acid <=> Adipate semialdehyde. 6-Hydroxyhexanoic acid + NADP+ <=> Adipate semialdehyde + NADPH + H+ (R05231, EC 1.1.1.2). Catalysed by alcohol dehydrogenase (NADP+): akr1a1b, akr1a1a.
* 3-Hydroxy-3-(4-methylpent-3-en-1-yl)glutaryl-CoA <=> 7-Methyl-3-oxo-6-octenoyl-CoA. 3-Hydroxy-3-(4-methylpent-3-en-1-yl)glutaryl-CoA <=> 7-Methyl-3-oxo-6-octenoyl-CoA + Acetate (R08090, EC 4.1.3.4). Catalysed by hydroxymethylglutaryl-CoA lyase: hmgcll1 (120820294), hmgcl (120832876).
* 3-Hydroxy-5-methylhex-4-enoyl-CoA <=> 5-Methyl-3-oxo-4-hexenoyl-CoA. 3-Hydroxy-5-methylhex-4-enoyl-CoA + NAD+ <=> 5-Methyl-3-oxo-4-hexenoyl-CoA + NADH + H+ (R08094, EC 1.1.1.35). Catalysed by 3-hydroxyacyl-CoA dehydrogenase: hadh.
* O-Phospho-L-serine <=> 3-Phosphonooxypyruvate. O-Phospho-L-serine + 2-Oxoglutarate <=> 3-Phosphonooxypyruvate + L-Glutamate (R04173, EC 2.6.1.52). Catalysed by phosphoserine aminotransferase: psat1 (120831154).
* Protoanemonin <=> cis-Acetylacrylate. Protoanemonin + H2O <=> cis-Acetylacrylate (R05510, EC 3.1.1.45). Catalysed by carboxymethylenebutenolidase: cmbl (120811576).
* cis-4-Carboxymethylenebut-2-en-4-olide <=> 2-Maleylacetate. cis-4-Carboxymethylenebut-2-en-4-olide + H2O <=> 2-Maleylacetate (R03893, EC 3.1.1.45). Catalysed by carboxymethylenebutenolidase: cmbl.
* Chloroacetaldehyde <=> Chloroacetic acid. Chloroacetaldehyde + NAD+ + H2O <=> Chloroacetic acid + NADH + H+ (R05286, EC 1.2.1.3). Catalysed by aldehyde dehydrogenase (NAD+): 120810182, aldh3a2b, 120825857, 120826102, aldh16a1.
* trans-3-Chloro-2-propene-1-ol <=> trans-3-Chloroallyl aldehyde. trans-3-Chloro-2-propene-1-ol + NAD+ <=> trans-3-Chloroallyl aldehyde + NADH + H+ (R05233, EC 1.1.1.1). Catalysed by S-(hydroxymethyl)glutathione dehydrogenase / alcohol dehydrogenase: 120817577, 120817579, 120832942, 120832944.
* trans-3-Chloroallyl aldehyde <=> trans-3-Chloroacrylic acid. trans-3-Chloroallyl aldehyde + H2O <=> trans-3-Chloroacrylic acid + 2 H+ (R05237, EC 1.2.1.3). Catalysed by aldehyde dehydrogenase (NAD+): 120810182, aldh3a2b, 120825857, 120826102, aldh16a1.
* cis-3-Chloro-2-propene-1-ol <=> cis-3-Chloroallyl aldehyde. cis-3-Chloro-2-propene-1-ol + NAD+ <=> cis-3-Chloroallyl aldehyde + NADH + H+ (R05234, EC 1.1.1.1). Catalysed by S-(hydroxymethyl)glutathione dehydrogenase / alcohol dehydrogenase: 120817577, 120817579, 120832942, 120832944.
* cis-3-Chloroallyl aldehyde <=> cis-3-Chloroacrylic acid. cis-3-Chloroallyl aldehyde + H2O <=> cis-3-Chloroacrylic acid + 2 H+ (R05238, EC 1.2.1.3). Catalysed by aldehyde dehydrogenase (NAD+): 120810182, aldh3a2b, 120825857, 120826102, aldh16a1.
* Phenylacetaldehyde <=> Phenylacetic acid. Phenylacetaldehyde + NAD+ + H2O <=> Phenylacetic acid + NADH + H+ (R02536, EC 1.2.1.5). Catalysed by aldehyde dehydrogenase (NAD(P)+): aldh3b1, aldh3b2.
* Phenylacetaldehyde <=> Phenylacetic acid. Phenylacetaldehyde + NADP+ + H2O <=> Phenylacetic acid + NADPH + H+ (R02537, EC 1.2.1.5). Catalysed by aldehyde dehydrogenase (NAD(P)+): aldh3b1, aldh3b2.
* cis-2-Chloro-4-carboxymethylenebut-2-en-1,4-olide <=> 2-Chloromaleylacetate. cis-2-Chloro-4-carboxymethylenebut-2-en-1,4-olide + H2O <=> 2-Chloromaleylacetate (R05511, EC 3.1.1.45). Catalysed by carboxymethylenebutenolidase: cmbl.
* trans-4-Carboxymethylenebut-2-en-4-olide <=> 2-Maleylacetate. trans-4-Carboxymethylenebut-2-en-4-olide + H2O <=> 2-Maleylacetate (R06838, EC 3.1.1.45). Catalysed by carboxymethylenebutenolidase: cmbl.
* 2,5-Dichloro-carboxymethylenebut-2-en-4-olide <=> 2,5-Dichloro-4-oxohex-2-enedioate. 2,5-Dichloro-carboxymethylenebut-2-en-4-olide + H2O <=> 2,5-Dichloro-4-oxohex-2-enedioate (R06835, EC 3.1.1.45). Catalysed by carboxymethylenebutenolidase: cmbl.
* 1-Hydroxymethylnaphthalene <=> 1-Naphthaldehyde. 1-Hydroxymethylnaphthalene + NAD+ <=> 1-Naphthaldehyde + NADH + H+ (R06917, EC 1.1.1.1). Catalysed by S-(hydroxymethyl)glutathione dehydrogenase / alcohol dehydrogenase: 120817577, 120817579, 120832942, 120832944.
* (2-Naphthyl)methanol <=> 2-Naphthaldehyde. (2-Naphthyl)methanol + NAD+ <=> 2-Naphthaldehyde + NADH + H+ (R06927, EC 1.1.1.1). Catalysed by S-(hydroxymethyl)glutathione dehydrogenase / alcohol dehydrogenase: 120817577, 120817579, 120832942, 120832944.
* 2,4-Diamino-6-nitrotoluene <=> 4-Acetamido-2-amino-6-nitrotoluene. 2,4-Diamino-6-nitrotoluene + Acetyl-CoA <=> 4-Acetamido-2-amino-6-nitrotoluene + CoA (R08036, EC 2.3.1.5). Catalysed by arylamine N-acetyltransferase: 120812918, 120834089.
* Citronellyl-CoA <=> Geranoyl-CoA. Citronellyl-CoA + Acceptor <=> Geranoyl-CoA + Reduced acceptor (R08089, EC 1.3.99.-). Catalysed by citronellyl-CoA dehydrogenase: 120809590, zgc:85777 (120826477).
* 5-Fluoromuconolactone <=> 2-Maleylacetate. 5-Fluoromuconolactone + H2O <=> 2-Maleylacetate + Hydrofluoric acid (R08120, EC 3.1.1.45). Catalysed by carboxymethylenebutenolidase: cmbl.
* 4-Fluoromuconolactone <=> 2-Maleylacetate. 4-Fluoromuconolactone + H2O <=> 2-Maleylacetate + Hydrofluoric acid (R08121, EC 3.1.1.45). Catalysed by carboxymethylenebutenolidase: cmbl.
* L-Fucose <=> L-Fucono-1,5-lactone. L-Fucose + NAD+ <=> L-Fucono-1,5-lactone + NADH + H+ (R08926, EC 1.1.1.122). Catalysed by D-threo-aldose 1-dehydrogenase: hsd17b14 (120827443).
* L-Fuconate <=> 2-Dehydro-3-deoxy-L-fuconate. L-Fuconate <=> 2-Dehydro-3-deoxy-L-fuconate + H2O (R03688, EC 4.2.1.68). Catalysed by L-fuconate dehydratase: enosf1 (120811566).
* 2,3,5-Trichlorodienelactone <=> 2,3,5-Trichloromaleylacetate. 2,3,5-Trichlorodienelactone + H2O <=> 2,3,5-Trichloromaleylacetate (R09136, EC 3.1.1.45). Catalysed by carboxymethylenebutenolidase: cmbl.
* 3-Chloro-2-methyldienelactone <=> 3-Chloro-2-methylmaleylacetate. 3-Chloro-2-methyldienelactone + H2O <=> 3-Chloro-2-methylmaleylacetate (R09220, EC 3.1.1.45). Catalysed by carboxymethylenebutenolidase: cmbl.
* 2-Chloro-5-methyl-cis-dienelactone <=> 2-Chloro-5-methylmaleylacetate. 2-Chloro-5-methyl-cis-dienelactone + H2O <=> 2-Chloro-5-methylmaleylacetate (R09222, EC 3.1.1.45). Catalysed by carboxymethylenebutenolidase: cmbl.

Other genes on the map
* amacr (120832137): alpha-methylacyl-CoA racemase [K01796; EC 5.1.99.4]
* fuom (120820268): fucose mutarotase [K02431; EC 5.1.3.29]
* pdhx (120809398): dihydrolipoamide dehydrogenase-binding protein of pyruvate dehydrogenase complex [K13997]

Modules complete in this genome
* Pentose phosphate pathway (Pentose phosphate cycle) (M00004)
* Pentose phosphate pathway, oxidative phase, glucose-6P => ribulose-5P (M00006)
* Pentose phosphate pathway, non-oxidative phase, fructose-6P => ribose-5P (M00007)
